phospholipid biosynthesis CL(16:0/18:1(9Z)/16:0/14:0) (PW001358)

Organism: Escherichia coli K-12 MG1655
Source: ECMDB

Reactions of these enzymes among the pathway's metabolites:
1. Dihydroxyacetone phosphate + Hydrogen Ion + NADPH => NADP + Glycerol 3-phosphate; enzyme: Glycerol-3-phosphate dehydrogenase [NAD(P)+] (gpsA)
2. DG(19:1(9Z)/18:1(9Z)/0:0) + Hydrogen Ion + Cytidine triphosphate => Pyrophosphate + CDP-DG(19:1(9Z)/18:1(9Z)); enzyme: Phosphatidate cytidylyltransferase (cdsA)
3. CDP-DG(19:1(9Z)/18:1(9Z)) + Glycerol 3-phosphate => Hydrogen Ion + Cytidine monophosphate + PGP(18:1(9Z)/18:1(9Z)); enzyme: CDP-diacylglycerol--glycerol-3-phosphate 3-phosphatidyltransferase (pgsA)
4. CDP-DG(19:1(9Z)/18:1(9Z)) + Glycerol 3-phosphate => PGP(16:0/16:0) + Cytidine monophosphate + Hydrogen Ion; enzyme: CDP-diacylglycerol--glycerol-3-phosphate 3-phosphatidyltransferase (pgsA)
5. PGP(16:0/16:0) + Water => PG(16:0/16:0) + Phosphate; enzyme: Phosphatidylglycerophosphatase A (pgpA), Phosphatidylglycerophosphatase B (pgpB)
6. PS(14:0/18:1(9Z)) + Hydrogen Ion => PE(14:0/18:1(9Z)) + Carbon dioxide; enzyme: Phosphatidylserine decarboxylase proenzyme (psd)
7. PG(16:0/16:0) + PE(14:0/18:1(9Z)) => Ethanolamine + CL(16:0/18:1(9Z)/16:0/14:0); enzyme: Cardiolipin synthase C (clsC)

Proteins:
1-acyl-sn-glycerol-3-phosphate acyltransferase (plsC, b3018, P26647); Acyl carrier protein (acpP, b1094, P0A6A8); CDP-diacylglycerol--glycerol-3-phosphate 3-phosphatidyltransferase (pgsA, b1912, P0ABF8); CDP-diacylglycerol--serine O-phosphatidyltransferase (pssA, b2585, P23830); Cardiolipin synthase C (clsC, b1046, P75919); Glycerol-3-phosphate acyltransferase (plsB, b4041, P0A7A7); Glycerol-3-phosphate dehydrogenase [NAD(P)+] (gpsA, b3608, P0A6S7); Phosphatidate cytidylyltransferase (cdsA, b0175, P0ABG1); Phosphatidylglycerophosphatase A (pgpA, b0418, P18200); Phosphatidylglycerophosphatase B (pgpB, b1278, P0A924); Phosphatidylserine decarboxylase proenzyme (psd, b4160, P0A8K1)

Metabolites:
CDP-DG(19:1(9Z)/18:1(9Z)); CL(16:0/18:1(9Z)/16:0/14:0); Carbon dioxide; Coenzyme A; Cytidine monophosphate; Cytidine triphosphate; DG(19:1(9Z)/18:1(9Z)/0:0); Dihydroxyacetone phosphate; Ethanolamine; Glycerol 3-phosphate; Hydrogen ion; L-Serine; LPA(18:1(9Z)/0:0); NADP; NADPH; Octadecenoyl-CoA (N-C18:1CoA); PE(14:0/18:1(9Z)); PG(16:0/16:0); PGP(16:0/16:0); PGP(18:1(9Z)/18:1(9Z)); PS(14:0/18:1(9Z)); PS(19:iso/18:1(9Z)); Phosphate; Pyrophosphate; Stearoyl-CoA; Water